One subsystem of Lactobacillus helveticus strain D76 (Tjmoutinho/Lactobacillus), a genome-scale metabolic model of Lactobacillus helveticus: 6 reactions and 1 gene.
The model file names no subsystems; reactions are grouped by the subsystem or pathway that their identifiers have in BiGG, VMH, KEGG or MetaCyc, so a group may be only a fragment of its pathway.

1. hydroxycinnamoyl-CoA:anthocyanidin 3,5-diglucoside 5-O-glucoside-6'''-O-hydroxycinnamoyltransferase, EC 2.3.1.153
   4-Coumaroyl-CoA + Pelargonin <=> CoA + Pelargonidin 3-O-beta-D-glucoside 5-O-(6-coumaroyl-beta-D-glucoside)  (cytosol)
   Genes: 1587__SBML_DOT*SBML_DOT__peg_._1347

2. hydroxycinnamoyl-CoA:anthocyanidin 3,5-diglucoside 5-O-glucoside-6'''-O-hydroxycinnamoyltransferase, EC 2.3.1.153
   Caffeoyl-CoA + Cyanin <=> CoA + Cyanidin 3-glucoside 5-caffeoylglucoside  (cytosol)
   Genes: 1587__SBML_DOT*SBML_DOT__peg_._1347

3. hydroxycinnamoyl-CoA:anthocyanidin 3,5-diglucoside 5-O-glucoside-6'''-O-hydroxycinnamoyltransferase, EC 2.3.1.153
   Caffeoyl-CoA + Delphin <=> CoA + Delphinidin 3-glucoside 5-caffoyl-glucoside  (cytosol)
   Genes: 1587__SBML_DOT*SBML_DOT__peg_._1347

4. hydroxycinnamoyl-CoA:anthocyanidin 3,5-diglucoside 5-O-glucoside-6'''-O-hydroxycinnamoyltransferase, EC 2.3.1.153
   4-Coumaroyl-CoA + Delphin <=> CoA + Delphinidin 3-O-beta-D-glucoside 5-O-(6-coumaroyl-beta-D-glucoside)  (cytosol)
   Genes: 1587__SBML_DOT*SBML_DOT__peg_._1347

5. hydroxycinnamoyl-CoA:anthocyanidin 3,5-diglucoside 5-O-glucoside-6'''-O-hydroxycinnamoyltransferase, EC 2.3.1.153
   Caffeoyl-CoA + Pelargonin <=> CoA + Pelargonidin 3-glucoside 5-caffeoylglucoside  (cytosol)
   Genes: 1587__SBML_DOT*SBML_DOT__peg_._1347

6. hydroxycinnamoyl-CoA:anthocyanidin 3,5-diglucoside 5-O-glucoside-6'''-O-hydroxycinnamoyltransferase, EC 2.3.1.153
   4-Coumaroyl-CoA + Cyanin <=> CoA + Cyanidin 3-O-beta-D-glucoside 5-O-(6-coumaroyl-beta-D-glucoside)  (cytosol)
   Genes: 1587__SBML_DOT*SBML_DOT__peg_._1347

Subsystem: Anthocyanin biosynthesis